# Carbapenem biosynthesis - Porphyrobacter sp. YT40
KEGG pathway pot00332
Organism: Porphyrobacter sp. YT40 (Prokaryotes > Bacteria > Alphaproteobacteria > Porphyrobacter)
The steps and any description are KEGG's general ones. This genome's genes are matched to them by orthology.
Class: Metabolism > Biosynthesis of other secondary metabolites

## Reactions
- L-Glutamate => L-Glutamyl 5-phosphate. ATP + L-Glutamate <=> ADP + L-Glutamyl 5-phosphate (R00239, EC 2.7.2.11). Catalysed by glutamate 5-kinase: E2E27_15485.
- L-Glutamyl 5-phosphate => L-Glutamate 5-semialdehyde. L-Glutamate 5-semialdehyde + Orthophosphate + NADP+ <=> L-Glutamyl 5-phosphate + NADPH + H+ (R03313, EC 1.2.1.41). Catalysed by glutamate-5-semialdehyde dehydrogenase: E2E27_03445.
